# Biosynthesis of nucleotide sugars - Halopseudomonas maritima
KEGG pathway harr01250
Organism: Halopseudomonas maritima (Prokaryotes > Bacteria > other Gammaproteobacteria > Halopseudomonas)
Genes are placed on KEGG's reference pathway by orthology. The organism may not use every step.
Class: Pathway map

[UDP-MurNAc biosynthesis, Fru-6P => UDP-MurNAc (module M00995, complete in this genome)]
1. D-Fructose 6-phosphate => D-Glucosamine 6-phosphate. L-Glutamine + D-Fructose 6-phosphate <=> L-Glutamate + D-Glucosamine 6-phosphate (R00768, EC 2.6.1.16). Catalysed by glutamine---fructose-6-phosphate transaminase (isomerizing): glmS (HV822_02420), glmS (HV822_02435).
2. D-Glucosamine 6-phosphate => alpha-D-Glucosamine 1-phosphate. alpha-D-Glucosamine 1-phosphate <=> D-Glucosamine 6-phosphate (R02060, EC 5.4.2.10). Catalysed by phosphoglucosamine mutase: glmM (HV822_11570).
3. alpha-D-Glucosamine 1-phosphate => N-Acetyl-alpha-D-glucosamine 1-phosphate. Acetyl-CoA + alpha-D-Glucosamine 1-phosphate <=> CoA + N-Acetyl-alpha-D-glucosamine 1-phosphate (R05332, EC 2.3.1.157). Catalysed by bifunctional UDP-N-acetylglucosamine pyrophosphorylase / glucosamine-1-phosphate N-acetyltransferase: glmU (HV822_08660).
4. N-Acetyl-alpha-D-glucosamine 1-phosphate => UDP-N-acetyl-alpha-D-glucosamine. UTP + N-Acetyl-alpha-D-glucosamine 1-phosphate <=> Diphosphate + UDP-N-acetyl-alpha-D-glucosamine (R00416, EC 2.7.7.23). Catalysed by bifunctional UDP-N-acetylglucosamine pyrophosphorylase / glucosamine-1-phosphate N-acetyltransferase: glmU.
5. UDP-N-acetyl-alpha-D-glucosamine => UDP-N-acetyl-3-(1-carboxyvinyl)-D-glucosamine. Phosphoenolpyruvate + UDP-N-acetyl-alpha-D-glucosamine <=> UDP-N-acetyl-3-(1-carboxyvinyl)-D-glucosamine + Orthophosphate (R00660, EC 2.5.1.7). Catalysed by UDP-N-acetylglucosamine 1-carboxyvinyltransferase: murA (HV822_12790).
6. UDP-N-acetyl-3-(1-carboxyvinyl)-D-glucosamine => UDP-N-acetylmuramate. UDP-N-acetylmuramate + NAD+ <=> UDP-N-acetyl-3-(1-carboxyvinyl)-D-glucosamine + NADH + H+ (R03191, EC 1.3.1.98). Catalysed by UDP-N-acetylmuramate dehydrogenase: murB (HV822_16145). Alternatively: UDP-N-acetylmuramate + NADP+ <=> UDP-N-acetyl-3-(1-carboxyvinyl)-D-glucosamine + NADPH + H+ (R03192, EC 1.3.1.98). Catalysed by UDP-N-acetylmuramate dehydrogenase: murB.

[CMP-KDO biosynthesis, ribulose-5P => CMP-KDO (module M00063, complete in this genome)]
1. D-Ribulose 5-phosphate => D-Arabinose 5-phosphate. D-Arabinose 5-phosphate <=> D-Ribulose 5-phosphate (R01530, EC 5.3.1.13). Catalysed by arabinose-5-phosphate isomerase: HV822_12755.
2. D-Arabinose 5-phosphate => 3-Deoxy-D-manno-octulosonate 8-phosphate. 3-Deoxy-D-manno-octulosonate 8-phosphate + Orthophosphate <=> Phosphoenolpyruvate + D-Arabinose 5-phosphate + H2O (R03254, EC 2.5.1.55). Catalysed by 2-dehydro-3-deoxyphosphooctonate aldolase (KDO 8-P synthase): kdsA (HV822_13605).
3. 3-Deoxy-D-manno-octulosonate 8-phosphate => 3-Deoxy-D-manno-octulosonate. 3-Deoxy-D-manno-octulosonate 8-phosphate + H2O <=> 3-Deoxy-D-manno-octulosonate + Orthophosphate (R03350, EC 3.1.3.45). Catalysed by 3-deoxy-D-manno-octulosonate 8-phosphate phosphatase (KDO 8-P phosphatase): HV822_12750.
4. 3-Deoxy-D-manno-octulosonate => CMP-3-deoxy-D-manno-octulosonate. CTP + 3-Deoxy-D-manno-octulosonate <=> Diphosphate + CMP-3-deoxy-D-manno-octulosonate (R03351, EC 2.7.7.38). Catalysed by 3-deoxy-manno-octulosonate cytidylyltransferase (CMP-KDO synthetase): kdsB (HV822_16135).

[dTDP-L-Rha biosynthesis, Glc-1P => dTDP-L-Rha (module M00793, complete in this genome)]
1. D-Glucose 1-phosphate => dTDP-glucose. dTTP + D-Glucose 1-phosphate <=> Diphosphate + dTDP-glucose (R02328, EC 2.7.7.24). Catalysed by glucose-1-phosphate thymidylyltransferase: rfbA (HV822_14595).
2. dTDP-glucose => dTDP-4-oxo-6-deoxy-D-glucose. dTDP-glucose <=> dTDP-4-oxo-6-deoxy-D-glucose + H2O (R06513, EC 4.2.1.46). Catalysed by dTDP-glucose 4,6-dehydratase: rfbB (HV822_14600).
3. dTDP-4-oxo-6-deoxy-D-glucose <=> dTDP-4-dehydro-beta-L-rhamnose (R06514, EC 5.1.3.13). Catalysed by dTDP-4-dehydrorhamnose 3,5-epimerase: rfbC (HV822_14590).
4. dTDP-4-dehydro-beta-L-rhamnose => dTDP-L-rhamnose. dTDP-L-rhamnose + NADP+ <=> dTDP-4-dehydro-beta-L-rhamnose + NADPH + H+ (R02777, EC 1.1.1.133). Catalysed by dTDP-4-dehydrorhamnose reductase: HV822_06880, rfbD (HV822_14585).

[UDP-MurNAc biosynthesis, anhMurNAc => UDP-MurNAc (module M00996, complete in this genome)]
1. 1,6-Anhydro-N-acetyl-beta-muramate => N-Acetylmuramic acid 6-phosphate. ATP + 1,6-Anhydro-N-acetyl-beta-muramate + H2O <=> ADP + N-Acetylmuramic acid 6-phosphate (R12755, EC 2.7.1.170). Catalysed by anhydro-N-acetylmuramic acid kinase: HV822_06610.
2. N-Acetylmuramic acid 6-phosphate => N-Acetylmuramate. N-Acetylmuramic acid 6-phosphate + H2O <=> N-Acetylmuramate + Orthophosphate (R11785, EC 3.1.3.105). Catalysed by N-acetyl-D-muramate 6-phosphate phosphatase: HV822_02685.
3. N-Acetylmuramate => N-Acetylmuramic acid alpha-1-phosphate. N-Acetylmuramate + ATP <=> N-Acetylmuramic acid alpha-1-phosphate + ADP (R11024, EC 2.7.1.221). Catalysed by N-acetylmuramate 1-kinase: HV822_11155.
4. N-Acetylmuramic acid alpha-1-phosphate => UDP-N-acetylmuramate. N-Acetylmuramic acid alpha-1-phosphate + UTP <=> UDP-N-acetylmuramate + Diphosphate (R11025, EC 2.7.7.99). Catalysed by N-acetyl-alpha-D-muramate 1-phosphate uridylyltransferase: HV822_11160.

[ADP-LDmanHep biosynthesis, sedoheptulose-7P => ADP-LDmanHep (module M00064, partly present)]
1. Sedoheptulose 7-phosphate <=> D-glycero-beta-D-manno-Heptose 7-phosphate (R05645, EC 5.3.1.28). Catalysed by D-sedoheptulose 7-phosphate isomerase: HV822_04815.
2. D-glycero-beta-D-manno-Heptose 7-phosphate => D-glycero-beta-D-manno-Heptose 1,7-bisphosphate. ATP + D-glycero-beta-D-manno-Heptose 7-phosphate <=> ADP + D-glycero-beta-D-manno-Heptose 1,7-bisphosphate (R05646, EC 2.7.1.167). Catalysed by D-beta-D-heptose 7-phosphate kinase / D-beta-D-heptose 1-phosphate adenosyltransferase: hldE (HV822_13760).
3. D-glycero-beta-D-manno-Heptose 1,7-bisphosphate => D-glycero-beta-D-manno-Heptose 1-phosphate. D-glycero-beta-D-manno-Heptose 1,7-bisphosphate + H2O <=> D-glycero-beta-D-manno-Heptose 1-phosphate + Orthophosphate (R05647, EC 3.1.3.82). Catalysed by D-glycero-D-manno-heptose 1,7-bisphosphate phosphatase: gmhB (HV822_08515).
4. D-glycero-beta-D-manno-Heptose 1-phosphate => ADP-D-glycero-beta-D-manno-heptose. ATP + D-glycero-beta-D-manno-Heptose 1-phosphate <=> Diphosphate + ADP-D-glycero-beta-D-manno-heptose (R05644, EC 2.7.7.70). Catalysed by D-beta-D-heptose 7-phosphate kinase / D-beta-D-heptose 1-phosphate adenosyltransferase: hldE.
5. ADP-D-glycero-beta-D-manno-heptose => ADP-L-glycero-beta-D-manno-heptose. Reaction R05176. No gene is listed for this step.

[UDP-Glc biosynthesis, Glc => UDP-Glc (module M00549, partly present)]
1. alpha-D-Glucose => alpha-D-Glucose 6-phosphate. Reaction R01786 or R02189. No gene is listed for this step.
2. alpha-D-Glucose 6-phosphate => D-Glucose 1-phosphate. D-Glucose 1-phosphate <=> alpha-D-Glucose 6-phosphate (R00959, EC 5.4.2.2). Catalysed by phosphomannomutase / phosphoglucomutase: HV822_09310.
3. D-Glucose 1-phosphate => UDP-glucose. UTP + D-Glucose 1-phosphate <=> Diphosphate + UDP-glucose (R00289, EC 2.7.7.9). Catalysed by UTP--glucose-1-phosphate uridylyltransferase: galU (HV822_02500).

[GDP-DDmanHep biosynthesis, sedoheptulose-7P => GDP-DDmanHep (module M01028, partly present)]
1. Sedoheptulose 7-phosphate <=> D-glycero-alpha-D-manno-Heptose 7-phosphate (R09769, EC 5.3.1.28). Catalysed by D-sedoheptulose 7-phosphate isomerase: HV822_04815.
2. D-glycero-alpha-D-manno-Heptose 7-phosphate => D-glycero-alpha-D-manno-Heptose 1,7-bisphosphate. Reaction R09770. No gene is listed for this step.
3. D-glycero-alpha-D-manno-Heptose 1,7-bisphosphate => D-glycero-alpha-D-manno-Heptose 1-phosphate. D-glycero-alpha-D-manno-Heptose 1,7-bisphosphate + H2O <=> D-glycero-alpha-D-manno-Heptose 1-phosphate + Orthophosphate (R09771, EC 3.1.3.83). Catalysed by D-glycero-D-manno-heptose 1,7-bisphosphate phosphatase: gmhB.
4. D-glycero-alpha-D-manno-Heptose 1-phosphate => GDP-D-glycero-alpha-D-manno-heptose. Reaction R09772. No gene is listed for this step.

[Further reactions]
- UDP-N-acetyl-alpha-D-glucosamine => UDP-2-acetamido-2,6-dideoxy-beta-L-arabino-hexos-4-ulose. UDP-N-acetyl-alpha-D-glucosamine <=> UDP-2-acetamido-2,6-dideoxy-beta-L-arabino-hexos-4-ulose + H2O (R09697, EC 4.2.1.115). Catalysed by UDP-N-acetylglucosamine 4,6-dehydratase: pseB (HV822_13705).
- CDP-4-dehydro-6-deoxy-D-glucose => CDP-4-dehydro-3,6-dideoxy-D-glucose. CDP-4-dehydro-3,6-dideoxy-D-glucose + NAD+ + H2O <=> CDP-4-dehydro-6-deoxy-D-glucose + NADH + H+ (R03391, EC 1.17.1.1). Catalysed by CDP-4-dehydro-6-deoxyglucose reductase, E3: HV822_10400.
- CDP-4-dehydro-6-deoxy-D-glucose => CDP-4-dehydro-3,6-dideoxy-D-glucose. CDP-4-dehydro-3,6-dideoxy-D-glucose + NADP+ + H2O <=> CDP-4-dehydro-6-deoxy-D-glucose + NADPH + H+ (R03392, EC 1.17.1.1). Catalysed by CDP-4-dehydro-6-deoxyglucose reductase, E3: HV822_10400.
- UDP-N-acetyl-alpha-D-glucosamine => UDP-N-acetyl-2-amino-2-deoxy-D-glucuronate. UDP-N-acetyl-alpha-D-glucosamine + 2 NAD+ + H2O <=> UDP-N-acetyl-2-amino-2-deoxy-D-glucuronate + 2 NADH + 2 H+ (R00421, EC 1.1.1.136). Catalysed by UDP-N-acetyl-D-glucosamine dehydrogenase: HV822_04515.
- D-Mannose 6-phosphate <=> D-Mannose 1-phosphate (R01818, EC 5.4.2.8). Catalysed by phosphomannomutase: HV822_02475; phosphomannomutase / phosphoglucomutase: HV822_09310.
- UDP-glucose => UDP-glucuronate. UDP-glucose + H2O + 2 NAD+ <=> UDP-glucuronate + 2 NADH + 2 H+ (R00286, EC 1.1.1.22). Catalysed by UDPglucose 6-dehydrogenase: HV822_02495, HV822_17605.
- UDP-N-acetyl-alpha-D-glucosamine <=> UDP-N-acetyl-D-mannosamine (R00420, EC 5.1.3.14). Catalysed by UDP-N-acetylglucosamine 2-epimerase (non-hydrolysing): wecB (HV822_02440).
- UDP-glucose <=> UDP-alpha-D-galactose (R00291, EC 5.1.3.2). Catalysed by UDP-glucose 4-epimerase: galE (HV822_02485).
- alpha-D-Glucose 6-phosphate <=> D-Fructose 6-phosphate (R13199, EC 5.3.1.9). Catalysed by glucose-6-phosphate isomerase: pgi (HV822_02490).
- N-Acetyl-D-glucosamine => N-Acetyl-alpha-D-glucosamine 1-phosphate. N-Acetyl-D-glucosamine + ATP <=> N-Acetyl-alpha-D-glucosamine 1-phosphate + ADP (R08968, EC 2.7.1.162, 2.7.1.-). Catalysed by N-acetylmuramate 1-kinase: HV822_11155.

[Modules complete in this genome]
- CMP-KDO biosynthesis, ribulose-5P => CMP-KDO (M00063)
- dTDP-L-Rha biosynthesis, Glc-1P => dTDP-L-Rha (M00793)
- UDP-GlcNAc biosynthesis, prokaryotes, Fru-6P => UDP-GlcNAc (M00909)
- UDP-MurNAc biosynthesis, Fru-6P => UDP-MurNAc (M00995)
- UDP-MurNAc biosynthesis, anhMurNAc => UDP-MurNAc (M00996)
